One subsystem of iNmo686_input (zoey-rw/soil_microbe_GEMs), a genome-scale metabolic model of an organism or community that the file does not name: 6 reactions and 6 genes.
The model file names no subsystems; reactions are grouped by the subsystem or pathway that their identifiers have in BiGG, VMH, KEGG or MetaCyc, so a group may be only a fragment of its pathway.

- ATP + Glucose-1-phosphate <=> PPi + ADPglucose in the cytosol. ATP:alpha-D-glucose-1-phosphate adenyltransferase (EC 2.7.7.27), encoded by NITMOv2_RS17790 or NITMOv2_RS12950 or NITMOv2_RS11140.
- GTP + Glucose-1-phosphate <=> PPi + GDP-glucose in the cytosol. GTP:alpha-D-glucose-1-phosphate guanylyltransferase (EC 2.7.7.34), encoded by NITMOv2_RS15175.
- Maltose + Amylotriose <=> D-Glucose + Maltotetraose in the cytosol. AMALT1 (EC 2.4.1.25, 2.4.1.8, 3.2.1.20), encoded by NITMOv2_RS05390.
- Maltose + Maltotetraose <=> D-Glucose + Maltopentaose in the cytosol. AMALT2 (EC 2.4.1.25, 2.4.1.8, 3.2.1.20), encoded by NITMOv2_RS05390.
- Maltose + Maltopentaose <=> D-Glucose + Maltohexaose in the cytosol. AMALT3 (EC 2.4.1.25, 2.4.1.8, 3.2.1.20), encoded by NITMOv2_RS05390.
- beta-D-Glucose 1-phosphate <=> beta-D-Glucose 6-phosphate in the cytosol. beta-D-Glucose 1-phosphate 1,6-phosphomutase (EC 5.4.2.6), encoded by NITMOv2_RS09230 or NITMOv2_RS09230.

Subsystem: Starch and sucrose metabolism